LPL_AU2 (Devlin-Moyer/macaw): map00640
Organism: Lactiplantibacillus plantarum WCFS1
15 reactions and 20 genes.

- CoA + Malonate semialdehyde + NAD+ -> CO2 + NADH + Acetyl-CoA in the cytosol. Methylmalonate-semialdehyde dehydrogenase (malonic semialdehyde) (EC 1.2.1, 1.2.1.18, 1.2.1.27), encoded by lp_3092.
- Acetyl-CoA + ATP C10H12N5O13P3 + Bicarbonate -> ADP C10H12N5O10P2 + Phosphate + Malonyl CoA C24H33N7O19P3S + H+ in the cytosol. Acetyl-CoA carboxylase (EC 6.4.1.2), encoded by (lp_1676 and lp_1678 and lp_1679 and lp_0337 and lp_1680) or (lp_1676 and lp_1678 and lp_1679 and lp_1680) or (lp_0854 and lp_1679 and lp_1678 and lp_1676 and lp_1680) or (lp_0854 and lp_1678 and lp_1676 and lp_0337 and lp_1680) or (lp_0854 and lp_1679 and lp_1678 and lp_1676 and lp_0337) or (lp_0854 and lp_1678 and lp_1676 and lp_0337) or (lp_0854 and lp_1678 and lp_1679 and lp_0337 and lp_1680) or (lp_0854 and lp_1678 and lp_0337 and lp_1680) or (lp_0854 and lp_1678 and lp_1679 and lp_0337) or (lp_0854 and lp_1678 and lp_0337) or (lp_0854 and lp_1679 and lp_1676 and lp_0337 and lp_1680) or (lp_0854 and lp_1676 and lp_0337 and lp_1680) or (lp_0854 and lp_1679 and lp_1676 and lp_0337) or (lp_0854 and lp_1676 and lp_0337) or (lp_0854 and lp_1679 and lp_0337 and lp_1680) or (lp_0854 and lp_0337 and lp_1680) or (lp_0854 and lp_1679 and lp_0337) or (lp_0854 and lp_0337) or (lp_1678 and lp_1676 and lp_0337 and lp_1680) or (lp_1679 and lp_1678 and lp_1676 and lp_0337) or (lp_1678 and lp_1676 and lp_0337) or (lp_1678 and lp_1679 and lp_0337 and lp_1680) or (lp_1678 and lp_0337 and lp_1680) or (lp_1678 and lp_1679 and lp_0337) or (lp_1678 and lp_0337) or (lp_1679 and lp_1676 and lp_0337 and lp_1680) or (lp_1676 and lp_0337 and lp_1680) or (lp_1679 and lp_1676 and lp_0337) or (lp_1676 and lp_0337) or (lp_1679 and lp_0337 and lp_1680) or (lp_0337 and lp_1680) or (lp_1679 and lp_0337) or (lp_0337).
- Phosphate + Acetyl-CoA <-> Acetyl phosphate + CoA in the cytosol. Phosphotransacetylase (EC 2.3.1.8), encoded by lp_0807.
- Acetate + ATP C10H12N5O13P3 <-> Acetyl phosphate + ADP C10H12N5O10P2 in the cytosol. Acetate kinase (EC 2.7.2.1, 2.7.2.15), encoded by (lp_0210) or (lp_2242) or (lp_0310).
- NAD+ + Propanal + CoA <-> NADH + Propanoyl-CoA + H+ in the cytosol. Methylmalonate-semialdehyde dehydrogenase (propanol) (EC 1.2.1.87), encoded by lp_3092.
- Phosphate + Propanoyl-CoA -> CoA + Propanoyl phosphate in the cytosol. Phosphate acetyltransferase (EC 2.3.1.222, 2.3.1.8), encoded by lp_0807.
- ADP C10H12N5O10P2 + Propanoyl phosphate <-> ATP C10H12N5O13P3 + Propionate (n-C3:0) in the cytosol. Propionate kinase (EC 2.7.2.15), encoded by (lp_0210) or (lp_2242) or (lp_0310).
- H+ + L-Lactaldehyde + NADH <-> (S)-Propane-1,2-diol + NAD+ in the cytosol. Lacaldehyde reductase (S-propane-1,2-diol forming) (EC 1.1.1.77), encoded by lp_3051.
- NAD+ + Dihydrolipolprotein H2S2X -> H+ + Lipoylprotein S2X + NADH in the cytosol. Glycine-cleavage complex (EC 1.8.1.4), encoded by lp_2151.
- NADH + Butanoyl-CoA + H+ <-> CoA + NAD+ + Butanal C4H8O in the cytosol. Butyryl-coA reductase (NADH) (EC 1.2.1.10, 1.2.1.57, 1.2.1.87), encoded by lp_3662.
- NAD+ + L-Lactate <-> H+ + NADH + Pyruvate in the cytosol. L-lactate dehydrogenase (EC 1.1.1.27), encoded by (lp_0537) or (lp_1101) or (lp_3586).
- CoA + Pyruvate -> Acetyl-CoA + Formate in the cytosol. Pyruvate formate lyase (EC 2.3.1.54), encoded by lp_3313 and lp_3314.
- NAD+ + Dihydrolipoamide C8H17NOS2 -> H+ + NADH + Lipoamide C8H15NOS2 in the cytosol. Pyruvate dehydrogenase (dihydrolipoamide dehydrogenase) reversible (EC 1.8.1, 1.8.1.4), encoded by lp_2151.
- 2-Oxoglutarate + 4-Aminobutanoate -> Succinic semialdehyde + L-Glutamate in the cytosol. 4-aminobutyrate transaminase (EC 2.6.1.19), encoded by lp_1721.
- 2-Methyl-3-oxopropanoate + NAD+ + CoA -> NADH + Propanoyl-CoA + CO2 in the cytosol. Methylmalonate semialdehyde dehydrogenase (EC 1.2.1.27), encoded by lp_3092.

Genes: lp_3313, lp_3314, lp_3092, lp_0807, lp_3051, lp_2151, lp_0210, lp_2242, lp_0310, lp_3662, lp_0537, lp_1101, lp_3586, lp_1676, lp_1678, lp_1679, lp_0337, lp_1680, lp_0854, lp_1721